Carbon fixation pathways in prokaryotes - Escherichia coli UM146
KEGG pathway elu00720
Organism: Escherichia coli UM146 (Prokaryotes > Bacteria > Enterobacteria > Escherichia)
Genes are placed on KEGG's reference pathway by orthology. The organism may not use every step.
Class: Metabolism > Energy metabolism

Carbon fixation is an important pathway for autotrophs living in various environments. Plants and cyanobacteria fix CO2 as organic compounds using solar energy mainly by the reductive pentose phosphate cycle (also called Calvin cycle, Calvin-Benson cycle, or Calvin-Benson-Bassham cycle). There are, at least, five additional carbon fixation pathways known to exist in autotrophic bacteria and archaea, which differ in reducing compounds, energy source, and oxygen sensitivity of enzymes. (i) The reductive citric acid cycle (Arnon-Buchanan cycle) is found in microaerophiles and anaerobes, such as green sulfur bacteria. In one complete turn of this cycle, four molecules of CO2 are fixed by the enzymes that are sensitive to oxygen, resulting in the production of one molecule of oxaloacetate, which is itself an intermediate of the cycle. (ii) The reductive acetyl-CoA pathway (Wood-Ljungdahl pathway) is found in strictly anaerobic bacteria and archaea (Proteobacteria, Planctomycetes, Spirochaetes, and Euryarchaeota), some of which are methane-forming. A bifunctional enzyme, carbon monoxide dehydrogenase/acetyl-CoA synthase, catalyzes the reactions from CO2 to CO and from CO2 to a methyl group, and then to generate acetyl-CoA. (iii) The 3-hydroxypropionate bicycle is found in some green non-sulphur bacteria of the family Chloroflexaceae. In one complete turn of this bicycle, three molecules of bicarbonate are converted into one molecule of pyruvate. In addition, this bicycle provides the secondary benefit of useful intermediates for biosynthesis: acetyl-CoA, glyoxylate, and succinyl-CoA. (iv) The hydroxypropionate-hydroxybutyrate cycle is found in aerobic Crenarchaeota, Acidianus, Metallosphaera, and Sulfolobales. Some of the intermediates and the carboxylation reactions are the same as in the 3-hydroxypropionate bicycle. One complete turn of this cycle generates two molecules of acetyl-CoA, one of which is reutilized in the the cycle and the other is removed for cell material biosynthesis. (v) The dicarboxylate-hydroxybutyrate cycle was named after its intermediates: succinate (a kind of dicarboxylate) and hydroxybutyrate. This cycle has been found only in Ignicoccus hospitals, a strictly anaerobic hyperthermophilic archaea. Recent genome study suggests that this cycle may exist in Desulfurococcales (to which Ignicoccus belongs) and Thermoproteales (a taxon close to the origin of archaea). The first half of the cycle, from acetyl-CoA to succinate-CoA, corresponds to the reductive citric acid cycle and the latter half of the cycle, from succinate-CoA to two molecules of acetyl-CoA, corresponds to the hydroxypropionate-hydroxybutyrate cycle.

## Phosphate acetyltransferase-acetate kinase pathway, acetyl-CoA => acetate (module M00579, complete in this genome)
1. Acetyl-CoA <=> Acetyl phosphate. Acetyl-CoA + Orthophosphate <=> CoA + Acetyl phosphate (R00230, EC 2.3.1.8). Catalysed by phosphate acetyltransferase: UM146_05325; putative phosphotransacetylase: UM146_22030.
2. Acetyl phosphate <=> Acetate. ATP + Acetate <=> ADP + Acetyl phosphate (R00315, EC 2.7.2.1). Catalysed by acetate kinase: UM146_05330.

## Reductive citrate cycle (Arnon-Buchanan cycle) (module M00173, partly present)
1. Acetyl-CoA => Pyruvate. 2 Reduced ferredoxin + Acetyl-CoA + CO2 + 2 H+ <=> 2 Oxidized ferredoxin + Pyruvate + CoA (R01196, EC 1.2.7.1). Catalysed by pyruvate-ferredoxin/flavodoxin oxidoreductase: UM146_10030. Alternatively: Pyruvate + CoA + Oxidized flavodoxin <=> Acetyl-CoA + CO2 + Reduced flavodoxin (R10866, EC 1.2.8.1). Catalysed by pyruvate-ferredoxin/flavodoxin oxidoreductase: UM146_10030.
2. Pyruvate => Phosphoenolpyruvate. ATP + Pyruvate + H2O <=> AMP + Phosphoenolpyruvate + Orthophosphate (R00199, EC 2.7.9.2). Catalysed by pyruvate, water dikinase: UM146_08640.
3. Phosphoenolpyruvate => Oxaloacetate. Orthophosphate + Oxaloacetate <=> H2O + Phosphoenolpyruvate + CO2 (R00345, EC 4.1.1.31). Catalysed by phosphoenolpyruvate carboxylase: UM146_20035.
4. Oxaloacetate => (S)-Malate. (S)-Malate + NAD+ <=> Oxaloacetate + NADH + H+ (R00342, EC 1.1.1.37). Catalysed by malate dehydrogenase: UM146_00230.
5. (S)-Malate <=> Fumarate. (S)-Malate <=> Fumarate + H2O (R01082, EC 4.2.1.2). Catalysed by fumarate hydratase D: UM146_08780; fumarate hydratase, class I: UM146_09095, UM146_20845; fumarate hydratase, class II: fumC (UM146_09100); fumarate hydratase E: UM146_01875.
6. Fumarate <=> Succinate. Quinone + Succinate <=> Hydroquinone + Fumarate (R02164, EC 1.3.5.1). Catalysed by succinate dehydrogenase flavoprotein subunit: sdhA (UM146_14005); succinate dehydrogenase iron-sulfur subunit: sdhB (UM146_14000); succinate dehydrogenase cytochrome b subunit: sdhC (UM146_14015); succinate dehydrogenase membrane anchor subunit: sdhD (UM146_14010); succinate dehydrogenase flavoprotein subunit: UM146_21020; succinate dehydrogenase iron-sulfur subunit: UM146_21015; succinate dehydrogenase subunit C: UM146_21010; succinate dehydrogenase subunit D: UM146_21005.
7. Succinate => Succinyl-CoA. ATP + Succinate + CoA <=> ADP + Orthophosphate + Succinyl-CoA (R00405, EC 6.2.1.5). Catalysed by succinyl-CoA synthetase alpha subunit: UM146_13980, UM146_20435; succinyl-CoA synthetase beta subunit: sucC (UM146_13985), UM146_20430.
8. Succinyl-CoA => 2-Oxoglutarate. Reaction R01197. No gene is listed for this step.
9. 2-Oxoglutarate => Isocitrate. Isocitrate + NADP+ <=> 2-Oxoglutarate + CO2 + NADPH + H+ (R00267, EC 1.1.1.42). Catalysed by isocitrate dehydrogenase: UM146_11635.
10. Isocitrate => cis-Aconitate. Isocitrate <=> cis-Aconitate + H2O (R01900, EC 4.2.1.3). Catalysed by aconitate hydratase: UM146_10390, UM146_13795; aconitate hydratase 2 / 2-methylisocitrate dehydratase: UM146_23395.
11. cis-Aconitate => Citrate. Citrate <=> cis-Aconitate + H2O (R01325, EC 4.2.1.3). Catalysed by aconitate hydratase: UM146_10390, UM146_13795; aconitate hydratase 2 / 2-methylisocitrate dehydratase: UM146_23395.
12. Citrate => (3S)-Citryl-CoA. Reaction R01322. No gene is listed for this step.
13. (3S)-Citryl-CoA => Oxaloacetate + Acetyl-CoA. Reaction R00354. No gene is listed for this step.

## Further reactions
* Acetyl-CoA => Malonyl-CoA. ATP + Acetyl-CoA + HCO3- <=> ADP + Orthophosphate + Malonyl-CoA (R00742, EC 6.4.1.2). Catalysed by acetyl-CoA carboxylase, biotin carboxylase subunit: UM146_00130; acetyl-CoA carboxylase carboxyl transferase subunit alpha: UM146_23730; acetyl-CoA carboxylase carboxyl transferase subunit beta: UM146_05230; acetyl-CoA carboxylase biotin carboxyl carrier protein: UM146_00135.
* (R)-Methylmalonyl-CoA <=> Succinyl-CoA (R00833, EC 5.4.99.2). Catalysed by methylmalonyl-CoA mutase: UM146_01945.
* Acetoacetyl-CoA => Acetyl-CoA. 2 Acetyl-CoA <=> CoA + Acetoacetyl-CoA (R00238, EC 2.3.1.9). Catalysed by acetyl-CoA C-acetyltransferase: UM146_05680, UM146_02205.
* CO2 => Formate. CO2 + Hydrogen <=> Formate (R12754, EC 1.17.98.5). Catalysed by formate dehydrogenase (hydrogenase) / hydrogen-dependent carbon dioxide reductase: UM146_20620, UM146_20615.
* 10-Formyltetrahydrofolate => 5,10-Methenyltetrahydrofolate. 5,10-Methenyltetrahydrofolate + H2O <=> 10-Formyltetrahydrofolate + H+ (R01655, EC 3.5.4.9). Catalysed by methylenetetrahydrofolate dehydrogenase (NADP+) / methenyltetrahydrofolate cyclohydrolase: UM146_14710.
* 5,10-Methenyltetrahydrofolate => 5,10-Methylenetetrahydrofolate. 5,10-Methylenetetrahydrofolate + NADP+ <=> 5,10-Methenyltetrahydrofolate + NADPH (R01220, EC 1.5.1.5). Catalysed by methylenetetrahydrofolate dehydrogenase (NADP+) / methenyltetrahydrofolate cyclohydrolase: UM146_14710.
* 5,10-Methylenetetrahydrofolate => 5-Methyltetrahydrofolate. 5-Methyltetrahydrofolate + NAD+ <=> 5,10-Methylenetetrahydrofolate + NADH + H+ (R07168, EC 1.5.1.54). Catalysed by methylenetetrahydrofolate reductase (NADH): metF (UM146_19965).
* Acetate => Acetyl-CoA. ATP + Acetate + CoA <=> AMP + Diphosphate + Acetyl-CoA (R00235, EC 6.2.1.1). Catalysed by acetyl-CoA synthetase: UM146_20540.

## Modules complete in this genome
* Phosphate acetyltransferase-acetate kinase pathway, acetyl-CoA => acetate (M00579)
